One subsystem of filtered-Reactions.tbl (DriesClose/Validation-PaRMMoSaHN), a genome-scale metabolic model of an organism or community that the file does not name: 9 reactions and 5 genes.

reaction | equation | compartment | EC | gene rule | PMID
N6-(1,2-dicarboxyethyl)AMP AMP-lyase (fumarate-forming) | Adenylosuccinate <-> AMP + Fumarate | cytosol | 4.3.2.2 | KDHFCO_04125 | -
1-(5'-Phosphoribosyl)-5-amino-4-(N-succinocarboxamide)-imidazole AMP-lyase | SAICAR <-> H+ + Fumarate + AICAR | cytosol | 4.3.2.2 | KDHFCO_04125 | -
10-Formyltetrahydrofolate:5'-phosphoribosyl-5-amino-4-imidazolecarboxamide formyltransferase | 10-Formyltetrahydrofolate + AICAR <-> Tetrahydrofolate + FAICAR | cytosol | 2.1.2.3 | KDHFCO_05210 | -
IMP 1,2-hydrolase (decyclizing) | H2O + IMP <-> FAICAR | cytosol | 3.5.4.10 | KDHFCO_05210 | -
5-amino-1-(5-phospho-D-ribosyl)imidazole:carbon-dioxide ligase (ADP-forming) | ATP + H2CO3 + AIR -> Phosphate + H+ + ADP + 5-phosphoribosyl-5-carboxyaminoimidazole | cytosol | 6.3.4.18 | KDHFCO_05250 | -
5-carboxyamino-1-(5-phospho-D-ribosyl)imidazole carboxymutase | 5-phosphoribosyl-5-carboxyaminoimidazole <-> 5'-Phosphoribosyl-4-carboxy-5-aminoimidazole | cytosol | 5.4.99.18 | KDHFCO_05245 | -
1-(5-Phosphoribosyl)-5-amino-4-carboxyimidazole:L-aspartate ligase (ADP-forming) | ATP + L-Aspartate + 5'-Phosphoribosyl-4-carboxy-5-aminoimidazole -> Phosphate + H+ + ADP + SAICAR | cytosol | 6.3.2.6 | KDHFCO_05085 | -
NCAIR synthetase and NCAIR mutase | ATP + H2CO3 + AIR -> Phosphate + H+ + ADP + 5'-Phosphoribosyl-4-carboxy-5-aminoimidazole | cytosol | 6.3.4.18 | KDHFCO_05250 | -
phosphoribosylaminoimidazole carboxylase (ATP-dependent) | H2O + CO2 + ATP + AIR -> Phosphate + 2 H+ + ADP + 5'-Phosphoribosyl-4-carboxy-5-aminoimidazole | cytosol | 6.3.4.18 | KDHFCO_05250 | -

Subsystem: inosine-5'-phosphate biosynthesis I